AGORA2 Acinetobacter baumannii ATCC 19606: Purine catabolism
Organism: Acinetobacter baumannii ATCC 19606
13 reactions and 13 genes.

- 5-amino-1-(5-phospho-D-ribosyl)imidazole-4-carboxylate + proton → 5-amino-1-(5-phospho-D-ribosyl)imidazole + Carbon dioxide in the cytosol. 5aizc decarboxylase (EC 4.1.1.21), encoded by (DJ41_RS10010 and DJ41_RS10015) or DJ41_RS10010 or DJ41_RS10015. MetaNetX MNXR81638.
- Adenosine + Water + proton → Inosine + Ammonium in the cytosol. Adenosine Deaminase (EC 3.5.4.4), encoded by DJ41_RS06695 or DJ41_RS20835. Rhea 24411; KEGG R01560; MetaNetX MNXR95432.
- Inosine + hydrogenphosphate ⇌ Hypoxanthine + alpha-D-Ribose 1-phosphate in the cytosol. Purine-Nucleoside Phosphorylase (Inosine) (EC 2.4.2.1, 2.4.2.15), encoded by DJ41_RS10820. Rhea 27649; KEGG R01863; MetaNetX MNXR103347.
- Deoxyinosine + hydrogenphosphate ⇌ 2-Deoxy-D-ribose 1-phosphate + Hypoxanthine in the cytosol. Purine-Nucleoside Phosphorylase (Deoxyinosine) (EC 2.4.2.1, 2.4.2.4), encoded by DJ41_RS10820. Rhea 27753; KEGG R02748; MetaNetX MNXR103348.
- 2-deoxyadenosine + hydrogenphosphate ⇌ 2-Deoxy-D-ribose 1-phosphate + Adenine in the cytosol. Purine-Nucleoside Phosphorylase (Deoxyadenosine) (EC 2.4.2.1), encoded by DJ41_RS10820. Rhea 27745; KEGG R02557; MetaNetX MNXR103344.
- Deoxyguanosine + hydrogenphosphate ⇌ 2-Deoxy-D-ribose 1-phosphate + Guanine in the cytosol. Purine-Nucleoside Phosphorylase (Deoxyguanosine) (EC 2.4.2.1, 2.4.2.4), encoded by DJ41_RS10820. Rhea 27741; KEGG R01969; MetaNetX MNXR103346.
- Guanine + Water + proton → Ammonium + Xanthine in the cytosol. Guanine Deaminase (EC 3.5.4.3), encoded by DJ41_RS10060. Rhea 14668; KEGG R01676; MetaNetX MNXR100464.
- 5-Phospho-alpha-D-ribose 1-diphosphate + Xanthine → Diphosphate + Xanthosine 5-phosphate in the cytosol. xanthine phosphoribosyltransferase (EC 2.4.2.22, 2.4.2.8), encoded by DJ41_RS10070 or DJ41_RS12300. KEGG R02142; MetaNetX MNXR105243.
- Water + Nicotinamide adenine dinucleotide + Xanthine → proton + Nicotinamide adenine dinucleotide - reduced + Urate in the cytosol. Xanthine:NAD+ Oxidoreductase (EC 1.17.1.4), encoded by DJ41_RS15115 and DJ41_RS15115 and DJ41_RS15120. MetaNetX MNXR5348.
- Guanosine + hydrogenphosphate ⇌ Guanine + alpha-D-Ribose 1-phosphate in the cytosol. Purine-Nucleoside Phosphorylase (Guanosine) (EC 2.4.2.1, 2.4.2.15), encoded by DJ41_RS10820. Rhea 13236; KEGG R02147; MetaNetX MNXR103345.
- allantoate + Water ⇌ (-)-Ureidoglycolate + Urea in the cytosol. Allantoate amidinohydrolase (EC 3.5.3.4), encoded by DJ41_RS10535. MetaNetX MNXR665.
- Allantoin ⇌ (R)-Allantoin in the cytosol. (S)(+)-Allantoin racemase, encoded by DJ41_RS20195. MetaNetX MNXR93803.
- Water + IMP → Inosine + hydrogenphosphate in the cytosol. 5-Nucleotidase (IMP) (EC 3.1.3.5, 3.1.3.99), encoded by DJ41_RS18655. Rhea 27721; KEGG R01126; MetaNetX MNXR102030.

Genes: DJ41_RS10010, DJ41_RS10015, DJ41_RS06695, DJ41_RS20835, DJ41_RS10535, DJ41_RS20195, DJ41_RS10060, DJ41_RS18655, DJ41_RS10820, DJ41_RS10070, DJ41_RS12300, DJ41_RS15115, DJ41_RS15120